GFM_TBhypometabat680_SEED_model (celawson87/reverseEcology): Citrate cycle (TCA cycle)
Organism: an organism or community that the file does not name
11 reactions and 8 genes.
The model file names no subsystems; reactions are grouped by the subsystem or pathway that their identifiers have in BiGG, VMH, KEGG or MetaCyc, so a group may be only a fragment of its pathway.

- NADP + Isocitrate <-> H+ + Oxalosuccinate + NADPH in the cytosol_0. Isocitrate:NADP+ oxidoreductase (decarboxylating) (EC 1.1.1.42), encoded by kb|g.234918.CDS.34.
- H+ + Oxalosuccinate -> CO2 + 2-Oxoglutarate in the cytosol_0. Oxalosuccinate:NADP+ oxidoreductase (decarboxylating) (EC 1.1.1.42), encoded by kb|g.234918.CDS.34.
- H+ + 2-Oxoglutarate + TPP -> 3-Carboxy-1-hydroxypropyl-ThPP + CO2 in the cytosol_0. 2-Oxoglutarate:Thiamin diphosphate 2-oxidoreductase(decarboxylating (EC 1.2.4.2), encoded by kb|g.234918.CDS.376.
- Lipoamide + 3-Carboxy-1-hydroxypropyl-ThPP <-> S-Succinyldihydrolipoamide + TPP in the cytosol_0. 3-Carboxy-1-hydroxypropyl-ThPP:lipoamde (EC 1.2.4.2), encoded by kb|g.234918.CDS.376.
- Dihydrolipoamide + Succinyl-CoA <-> S-Succinyldihydrolipoamide + CoA in the cytosol_0. succinyl-CoA:enzyme N6-(dihydrolipoyl)lysine S-succinyltransferase (EC 2.3.1.61), encoded by kb|g.234918.CDS.376.
- L-Malate + NAD <-> H+ + Oxaloacetate + NADH in the cytosol_0. (S)-malate:NAD+ oxidoreductase (EC 1.1.1.37), encoded by kb|g.234918.CDS.33.
- Oxaloacetate + H2O + Acetyl-CoA -> Citrate + H+ + CoA in the cytosol_0. Citrate oxaloacetate-lyase ((pro-3S)-CH2COO- -> acetyl-CoA) (EC 2.3.3.1), encoded by kb|g.234918.CDS.851.
- Citrate <-> cis-Aconitate + H2O in the cytosol_0. citrate hydro-lyase (EC 4.2.1.3), encoded by unknown gene and kb|g.234918.CDS.1253.
- Isocitrate <-> cis-Aconitate + H2O in the cytosol_0. isocitrate hydro-lyase (EC 4.2.1.3), encoded by unknown gene and kb|g.234918.CDS.1253.
- L-Malate <-> H2O + Fumarate in the cytosol_0. (S)-Malate hydro-lyase (EC 4.2.1.2), encoded by kb|g.234918.CDS.189.
- Succinate + ATP + CoA <-> Succinyl-CoA + Phosphate + ADP in the cytosol_0. Succinate:CoA ligase (ADP-forming) (EC 6.2.1.4), encoded by kb|g.234918.CDS.26 and kb|g.234918.CDS.27.